One subsystem of AGORA2 Bacillus thuringiensis serovar andalousiensis BGSC 4AW1, a genome-scale metabolic model of Bacillus thuringiensis serovar andalousiensis BGSC 4AW1, version 2.01: 9 reactions and 10 genes.

- Acetyl-CoA + Butanoyl-CoA <=> 3-Oxohexanoyl-CoA + CoA in the cytosol. acetyl-CoA C-acyltransferase (butanoyl-CoA) (r) (EC 2.3.1.16), encoded by BTHUR0009_RS25910 or (BTHUR0009_RS19420 or BTHUR0009_RS17025 or BTHUR0009_RS24325) or (BTHUR0009_RS17025 or BTHUR0009_RS24325 or BTHUR0009_RS19420). MetaNetX MNXR343.
- Acetyl-CoA + Hexanoyl-CoA (n-C6:0CoA) <=> 3-Oxooctanoyl-CoA + CoA in the cytosol. acetyl-CoA C-acyltransferase (hexanoyl-CoA) (r) (EC 2.3.1.16), encoded by BTHUR0009_RS25910 or (BTHUR0009_RS24325 or BTHUR0009_RS17025 or BTHUR0009_RS19420). MetaNetX MNXR344.
- Acetyl-CoA + Octanoyl-CoA (n-C8:0CoA) <=> 3-Oxodecanoyl-CoA + CoA in the cytosol. acetyl-CoA C-acyltransferase (octanoyl-CoA) (r) (EC 2.3.1.16), encoded by BTHUR0009_RS25910 or (BTHUR0009_RS24325 or BTHUR0009_RS17025 or BTHUR0009_RS19420). MetaNetX MNXR345.
- Acetyl-CoA + Decanoyl-CoA (n-C10:0CoA) <=> 3-Oxododecanoyl-CoA + CoA in the cytosol. acetyl-CoA C-acyltransferase (decanoyl-CoA) (r) (EC 2.3.1.16), encoded by BTHUR0009_RS25910 or (BTHUR0009_RS19420 or BTHUR0009_RS17025 or BTHUR0009_RS24325). MetaNetX MNXR346.
- Acetyl-CoA + Dodecanoyl-CoA (n-C12:0CoA) <=> 3-Oxotetradecanoyl-CoA + CoA in the cytosol. acetyl-CoA C-acyltransferase (dodecanoyl-CoA) (r) (EC 2.3.1.16), encoded by BTHUR0009_RS25910 or (BTHUR0009_RS19420 or BTHUR0009_RS17025 or BTHUR0009_RS24325). MetaNetX MNXR347.
- Acetyl-CoA + Tetradecanoyl-CoA (n-C14:0CoA) <=> 3-oxopalmitoyl-CoA(4-) + CoA in the cytosol. acetyl-CoA C-acyltransferase (tetradecanoyl-CoA) (r) (EC 2.3.1.16), encoded by BTHUR0009_RS25910 or (BTHUR0009_RS24325 or BTHUR0009_RS17025 or BTHUR0009_RS19420). MetaNetX MNXR348.
- Acetyl-CoA + ATP + Bicarbonate => ADP + H+ + Malonyl-CoA + phosphate in the cytosol. Acetyl Coenzyme A Carboxylase (EC 6.4.1.2), encoded by BTHUR0009_RS02420 or BTHUR0009_RS02670. Rhea 11311; KEGG R00742; MetaNetX MNXR95219.
- acyl carrier protein + Malonyl-CoA <=> CoA + Malonyl-[acyl-carrier protein] in the cytosol. Malonyl Coenzyme A-Acp Transacylase (EC 2.3.1.85), encoded by BTHUR0009_RS18360. MetaNetX MNXR35619.
- acyl carrier protein + Acetyl-CoA <=> Acetyl-ACP + CoA in the cytosol. Acetyl Coenzyme A Acp Transacylase (EC 2.3.1.38), encoded by BTHUR0009_RS04870 and (BTHUR0009_RS04875 or BTHUR0009_RS08515). MetaNetX MNXR35617.

Genes: BTHUR0009_RS25910, BTHUR0009_RS19420, BTHUR0009_RS17025, BTHUR0009_RS24325, BTHUR0009_RS02420, BTHUR0009_RS02670, BTHUR0009_RS04870, BTHUR0009_RS04875, BTHUR0009_RS08515, BTHUR0009_RS18360

Subsystem: Fatty acid oxidation